Sphingolipid metabolism in Rhodomicrobium vannielii (strain ATCC 17100 / ATH 3.1.1 / DSM 162 / LMG 4299)
Subsystem of Path2Models BMID000000140294, a genome-scale metabolic model of Rhodomicrobium vannielii (strain ATCC 17100 / ATH 3.1.1 / DSM 162 / LMG 4299). It holds 3 reactions and 2 genes.
The model assigns no subsystems; reactions are grouped by the KEGG pathway of their KEGG reaction, so a group may be only a fragment of its pathway. Arrows are two-way because the pipeline did not curate directions.

reaction | equation | compartment | EC | gene rule | PMID
UDP-glucose:N-acylsphingosine D-glucosyltransferase | H(+) + UDP + beta-D-glucosyl-(1<->1)-ceramide ⇌ N-acylsphingosine + UDP-D-glucose(2-) | intracellular | 2.4.1.80 | Rvan_3167 | -
D-Glucosyl-N-acylsphingosine glucohydrolase | H2O + beta-D-glucosyl-(1<->1)-ceramide ⇌ N-acylsphingosine + D-glucopyranose | intracellular | 3.2.1.45, 3.2.1.62 | Rvan_3167 | -
Sulfatide sulfohydrolase | 2 H(+) + D-galactosyl-N-acylsphingosine + sulfate ⇌ galactosylceramide sulfate + H2O | intracellular | 3.1.6.1, 3.1.6.8 | Rvan_3560 | -